Transport in an organism or community that the file does not name
Subsystem of SRR9206371.asm1 (Gibbons-Lab/2021_microbiome_course_data), a genome-scale metabolic model of an organism or community that the file does not name. It holds 106 reactions and 55 genes.
The model file names no subsystems; reactions are grouped by the subsystem or pathway that their identifiers have in BiGG, VMH, KEGG or MetaCyc, so a group may be only a fragment of its pathway.

- 3 methylbutanoic acid [cytosol] + H+ [cytosol] <-> 3 methylbutanoic acid [extracellular space] + H+ [extracellular space]. 3 methylbutanoic acid transport H symport, no gene assigned.
- Trans 4 Hydroxy L proline [extracellular space] <-> Trans 4 Hydroxy L proline [cytosol]. Trans-4-Hydroxy-L-proline transport (transport mechanism unknown - evidence from biolog data), no gene assigned.
- N-Acetyl-D-glucosamine [extracellular space] + Phosphoenolpyruvate [cytosol] -> N-Acetyl-D-glucosamine 6-phosphate [cytosol] + Pyruvate [cytosol]. N-Acetyl-D-glucosamine transport via PEP:Pyr PTS, encoded by k141_56_62.
- D-Galactose [extracellular space] + Phosphoenolpyruvate [cytosol] <-> D-Galactose 6-phosphate [cytosol] + Pyruvate [cytosol]. Galactose transport via PTS, encoded by k141_56_62.
- L-Alanine [extracellular space] + ATP [cytosol] + H2O [cytosol] -> ADP [cytosol] + L-Alanine [cytosol] + H+ [cytosol] + Phosphate [cytosol]. L-alanine transport via ABC system, encoded by k141_25_19 or k141_4_457 or k141_7_28.
- Arbutin 6-phosphate [extracellular space] <-> Arbutin 6-phosphate [cytosol]. ARBT6Pt, no gene assigned.
- Arbutin [extracellular space] + Phosphoenolpyruvate [cytosol] -> Arbutin 6-phosphate [cytosol] + Pyruvate [cytosol]. Arbutin transport via PEPPyr PTS, encoded by k141_56_62.
- L-Arabinose [extracellular space] + H+ [extracellular space] -> L-Arabinose [cytosol] + H+ [cytosol]. L-arabinose transport via proton symport, encoded by k141_62_125.
- L-Aspartate [extracellular space] + ATP [cytosol] + H2O [cytosol] -> ADP [cytosol] + L-Aspartate [cytosol] + H+ [cytosol] + Phosphate [cytosol]. L-aspartate transport via ABC system (EC 3.6.3.21), encoded by k141_4_457 or k141_69_161 or k141_7_28.
- ATP [cytosol] + Calcium [cytosol] + H2O [cytosol] -> ADP [cytosol] + Calcium [extracellular space] + H+ [cytosol] + Phosphate [cytosol]. Calcium efflux  via ABC system (EC 3.6.3.8), encoded by k141_26_9.
- ATP [cytosol] + Cadmium [cytosol] + H2O [cytosol] -> ADP [cytosol] + Cadmium [extracellular space] + H+ [cytosol] + Phosphate [cytosol]. Cadmium transport out via ABC system (EC 3.6.3.3, 3.6.3.46), encoded by k141_30_93 or k141_62_118.
- Cadmium [cytosol] + H+ [extracellular space] + Potassium [extracellular space] -> Cadmium [extracellular space] + H+ [cytosol] + Potassium [cytosol]. Cadminum transport out via antiport, encoded by k141_30_34.
- ATP [cytosol] + Choline [extracellular space] + H2O [cytosol] -> ADP [cytosol] + Choline [cytosol] + H+ [cytosol] + Phosphate [cytosol]. Choline transport via ABC system, encoded by k141_4_389 or k141_71_66.
- ATP [cytosol] + L-Cysteine [extracellular space] + H2O [cytosol] -> ADP [cytosol] + L-Cysteine [cytosol] + H+ [cytosol] + Phosphate [cytosol]. L-cysteine transport via ABC system (EC 3.6.3.21), encoded by k141_29_202 or k141_4_457 or k141_7_28.
- Chloride [extracellular space] <-> Chloride [cytosol]. Major Facilitator(MFS) TCDB:2.A.1.14.6, encoded by k141_71_1.
- D-Alanine [extracellular space] + H+ [extracellular space] -> D-Alanine [cytosol] + H+ [cytosol]. D-alanine transport via proton symport, encoded by k141_62_153.
- Dodecanoate (n-C12:0) [periplasm] + H+ [periplasm] -> Dodecanoate (n-C12:0) [cytosol] + H+ [cytosol]. Dodecanoate transport via proton symport, no gene assigned.
- Dihydroxyacetone [extracellular space] <-> Dihydroxyacetone [cytosol]. Dihydroxyacetone transport via facilitated diffusion, encoded by k141_48_77.
- H+ [extracellular space] + D-Serine [extracellular space] -> H+ [cytosol] + D-Serine [cytosol]. D-serine transport via proton symport, encoded by k141_62_153.
- ATP [cytosol] + Fe2+ [extracellular space] + H2O [cytosol] -> ADP [cytosol] + Fe2+ [cytosol] + H+ [cytosol] + Phosphate [cytosol]. Iron (II) transport via ABC system, encoded by k141_56_44 or k141_62_275.
- ATP [cytosol] + Iron (Fe3+) [extracellular space] + H2O [cytosol] -> ADP [cytosol] + Iron (Fe3+) [cytosol] + H+ [cytosol] + Phosphate [cytosol]. Iron (III) transport via ABC system (EC 3.6.3.30), encoded by k141_30_88 or k141_48_202 or k141_62_275 or k141_62_276 or (k141_25_19 and k141_4_457) or (k141_48_202 and k141_62_276) or (k141_62_275 and k141_62_276).
- ATP [cytosol] + 2 Citrate [extracellular space] + Iron (Fe3+) [extracellular space] + H2O [cytosol] -> ADP [cytosol] + 2 Citrate [cytosol] + Iron (Fe3+) [cytosol] + H+ [cytosol] + Phosphate [cytosol]. Iron  III  dicitrate transport via ABC system, encoded by k141_62_276 or k141_62_320 or (k141_30_88 and k141_62_276).
- Formate [extracellular space] + H+ [extracellular space] -> Formate [cytosol] + H+ [cytosol]. Formate transport in via proton symport, encoded by k141_29_169.
- D-Fructose [extracellular space] + Phosphoenolpyruvate [cytosol] -> D-Fructose 1-phosphate [cytosol] + Pyruvate [cytosol]. D-fructose transport via PEP:Pyr PTS, encoded by k141_56_62.
- D-Fructose [periplasm] + H+ [periplasm] -> D-Fructose [cytosol] + H+ [cytosol]. D-fructose transport in via proton symport (periplasm), encoded by k141_62_125.
- Galactitol [extracellular space] + Phosphoenolpyruvate [cytosol] -> Galactitol 1-phosphate [cytosol] + Pyruvate [cytosol]. Galactitol transport via PEP:Pyr PTS, encoded by k141_56_62.
- D-Galacturonate [extracellular space] <-> D-Galacturonate [cytosol]. D-Galacturonate transport (transport mechanism unknown - evidence from biolog data), no gene assigned.
- D-Galacturonate [extracellular space] + H+ [extracellular space] -> D-Galacturonate [cytosol] + H+ [cytosol]. D-galacturonate transport via proton symport, reversible, encoded by k141_48_17.
- D-Galactose [extracellular space] + H+ [extracellular space] -> D-Galactose [cytosol] + H+ [cytosol]. D galactose transport in via proton symport, encoded by k141_62_125.
- D-Glucosamine [extracellular space] + Phosphoenolpyruvate [cytosol] -> D-Glucosamine 6-phosphate [cytosol] + Pyruvate [cytosol]. D-glucosamine transport via PEP:Pyr PTS, encoded by k141_56_62.
- D-Glucuronate [extracellular space] + H+ [extracellular space] -> D-Glucuronate [cytosol] + H+ [cytosol]. D-glucuronate transport via proton symport, reversible, encoded by k141_48_148 or k141_48_17.
- D-Glucose [extracellular space] + Phosphoenolpyruvate [cytosol] -> D-Glucose 6-phosphate [cytosol] + Pyruvate [cytosol]. D-glucose transport via PEP:Pyr PTS, encoded by k141_56_62.
- ATP [cytosol] + L-Glutamine [extracellular space] + H2O [cytosol] -> ADP [cytosol] + L-Glutamine [cytosol] + H+ [cytosol] + Phosphate [cytosol]. L-glutamine transport via ABC system (EC 3.6.3.21), encoded by k141_29_202 or k141_4_272 or k141_4_457 or k141_69_161 or k141_7_28.
- ATP [cytosol] + Beta-1,3/1,4-glucan (Barley, n=6, Glc beta1->3,4 Glc) [extracellular space] + H2O [cytosol] -> ADP [cytosol] + Beta-1,3/1,4-glucan (Barley, n=6, Glc beta1->3,4 Glc) [cytosol] + H+ [cytosol] + Phosphate [cytosol]. Glucan transport via ATP transporter, no gene assigned.
- ATP [cytosol] + Beta-1,3/1,4-glucan (Barley, n=4, Glc beta1->3,4 Glc) [extracellular space] + H2O [cytosol] -> ADP [cytosol] + Beta-1,3/1,4-glucan (Barley, n=4, Glc beta1->3,4 Glc) [cytosol] + H+ [cytosol] + Phosphate [cytosol]. Glucan transport via ATP transporter, no gene assigned.
- ATP [cytosol] + L-Glutamate [extracellular space] + H2O [cytosol] -> ADP [cytosol] + L-Glutamate [cytosol] + H+ [cytosol] + Phosphate [cytosol]. L-glutamate transport via ABC system (EC 3.6.3.21), encoded by k141_4_457 or k141_69_161 or k141_7_28.
- Glycerol 3-phosphate [extracellular space] + H+ [extracellular space] -> Glycerol 3-phosphate [cytosol] + H+ [cytosol]. Glycerol 3 phosphate transport in via proton symport, encoded by k141_71_74.
- ATP [cytosol] + Glycine betaine [extracellular space] + H2O [cytosol] -> ADP [cytosol] + Glycine betaine [cytosol] + H+ [cytosol] + Phosphate [cytosol]. Glycine betaine transport via ABC system, encoded by k141_25_19 or k141_30_88 or k141_4_389 or k141_71_66.
- Glycerol 3-phosphate [extracellular space] + Phosphate [cytosol] -> Glycerol 3-phosphate [cytosol] + Phosphate [extracellular space]. Glycerol-3-phosphate : phosphate antiporter, encoded by k141_71_74.
- ATP [cytosol] + Reduced glutathione [extracellular space] + H2O [cytosol] -> ADP [cytosol] + Reduced glutathione [cytosol] + H+ [cytosol] + Phosphate [cytosol]. Glutathione transport, encoded by k141_29_202 or k141_69_161.
- Hydrogen sulfide [cytosol] <-> Hydrogen sulfide [extracellular space]. H2s transport (diffusion), spontaneous (no gene).
- H+ [periplasm] + Hexadecanoate (n-C16:0) [periplasm] -> H+ [cytosol] + Hexadecanoate (n-C16:0) [cytosol]. Hexadecanoate transport via proton symport, no gene assigned.
- ATP [cytosol] + H2O [cytosol] + L-Histidine [extracellular space] -> ADP [cytosol] + H+ [cytosol] + L-Histidine [cytosol] + Phosphate [cytosol]. L-histidine transport via ABC system (EC 3.6.3.21), encoded by k141_4_457 or k141_71_70 or k141_7_28.
- ATP [cytosol] + H2O [cytosol] + L-Isoleucine [extracellular space] -> ADP [cytosol] + H+ [cytosol] + L-Isoleucine [cytosol] + Phosphate [cytosol]. L-isoleucine transport via ABC system, encoded by k141_25_19 or k141_4_457 or k141_7_28.
- Myo-Inositol [extracellular space] <-> Myo-Inositol [cytosol]. Myo-Inositol transport (transport mechanism unknown - evidence from biolog data), no gene assigned.
- ATP [cytosol] + H2O [cytosol] + Myo-Inositol [extracellular space] -> ADP [cytosol] + H+ [cytosol] + Myo-Inositol [cytosol] + Phosphate [cytosol]. Inositol transport in via ABC transport, encoded by k141_4_457.
- H+ [extracellular space] + Myo-Inositol [extracellular space] -> H+ [cytosol] + Myo-Inositol [cytosol]. Inositol transport in via proton symport, encoded by k141_62_125.
- ATP [cytosol] + H2O [cytosol] + Potassium [extracellular space] -> ADP [cytosol] + H+ [cytosol] + Potassium [cytosol] + Phosphate [cytosol]. Potassium ABC transporter (EC 3.6.3.10, 3.6.3.12), encoded by k141_62_117 or k141_62_118 or (k141_62_117 and k141_62_118) or (k141_62_117 and k141_62_118 and k141_62_119).
- ATP [cytosol] + H2O [cytosol] + L-Leucine [extracellular space] -> ADP [cytosol] + H+ [cytosol] + L-Leucine [cytosol] + Phosphate [cytosol]. L-leucine transport via ABC system, encoded by k141_25_19 or k141_4_457 or k141_7_28.
- L-Leucine [periplasm] + Sodium [periplasm] <-> L-Leucine [cytosol] + Sodium [cytosol]. L-leucine transport in via sodium symport, no gene assigned.
- ATP [cytosol] + H2O [cytosol] + Laminaribiose [extracellular space] -> ADP [cytosol] + H+ [cytosol] + Laminaribiose [cytosol] + Phosphate [cytosol]. Laminoribiose transport via ABC-transporter, no gene assigned.
- Maltose [extracellular space] + Phosphoenolpyruvate [cytosol] -> Maltose 6'-phosphate [cytosol] + Pyruvate [cytosol]. Maltose transport via PEP:Pyr PTS, encoded by k141_56_62.
- 2 H+ [extracellular space] + L-Lactate [cytosol] + L-Malate [extracellular space] + Sodium [cytosol] -> 2 H+ [cytosol] + L-Lactate [extracellular space] + L-Malate [cytosol] + Sodium [extracellular space]. Malate HNa lactate antiporter, encoded by k141_26_80.
- ATP [cytosol] + H2O [cytosol] + Mannotriose (beta-1,4) [extracellular space] -> ADP [cytosol] + H+ [cytosol] + Mannotriose (beta-1,4) [cytosol] + Phosphate [cytosol]. Mannotriose transport via ABC transporter, no gene assigned.
- D-Mannose [extracellular space] + Phosphoenolpyruvate [cytosol] -> D-Mannose 6-phosphate [cytosol] + Pyruvate [cytosol]. D-mannose transport via PEP:Pyr PTS, encoded by k141_56_62.
- Melibiose [extracellular space] <-> Melibiose [cytosol]. Melibiose transport (transport mechanism unknown - evidence from biolog data), no gene assigned.
- ATP [cytosol] + H2O [cytosol] + D-Methionine [extracellular space] -> ADP [cytosol] + H+ [cytosol] + D-Methionine [cytosol] + Phosphate [cytosol]. D-methionine transport via ABC system, encoded by k141_29_202 or k141_4_272 or k141_69_161.
- ATP [cytosol] + H2O [cytosol] + L Methionine S oxide [extracellular space] -> ADP [cytosol] + H+ [cytosol] + L Methionine S oxide [cytosol] + Phosphate [cytosol]. L methionine S oxide transport via ABC system, encoded by k141_29_202 or k141_4_272.
- ATP [cytosol] + H2O [cytosol] + L-Methionine [extracellular space] -> ADP [cytosol] + H+ [cytosol] + L-Methionine [cytosol] + Phosphate [cytosol]. L-methionine transport via ABC system, encoded by k141_29_202 or k141_4_272 or k141_4_457 or k141_69_161 or k141_7_28.
- Magnesium [cytosol] <-> Magnesium [extracellular space]. Magnesium transport in/out via permease (no H+), encoded by k141_25_86 or k141_4_20 or k141_4_432.
- D-Mannitol [extracellular space] + Phosphoenolpyruvate [cytosol] -> D-Mannitol 1-phosphate [cytosol] + Pyruvate [cytosol]. Mannitol transport via PEP:Pyr PTS, encoded by k141_56_60 or (k141_56_60 and k141_56_62).
- ATP [cytosol] + H2O [cytosol] + Methanesulfonate [extracellular space] -> ADP [cytosol] + H+ [cytosol] + Methanesulfonate [cytosol] + Phosphate [cytosol]. Methanesulfonate transport via ABC system, encoded by k141_48_46.
- 4 H+ [cytosol] + Sodium [cytosol] + NADH [cytosol] + Ubiquinone-8 [cytosol] -> 3 H+ [periplasm] + Sodium [periplasm] + NAD+ [cytosol] + Ubiquinol-8 [cytosol]. NADH: quinone oxidoreductas, NQR-type, encoded by k141_29_47 and k141_29_48 and k141_29_49 and k141_29_51.
- 2 H+ [extracellular space] + Sodium [cytosol] -> 2 H+ [cytosol] + Sodium [extracellular space]. Sodium proton antiporter (H:NA is 2), encoded by k141_59_19 or k141_62_384 or (k141_26_80 and k141_59_19).
- H+ [periplasm] + Octadecanoate (n-C18:0) [periplasm] -> H+ [cytosol] + Octadecanoate (n-C18:0) [cytosol]. Octadecanoate transport via proton symport, no gene assigned.
- H+ [periplasm] + Octadecenoate (n-C18:1) [periplasm] -> H+ [cytosol] + Octadecenoate (n-C18:1) [cytosol]. Octadecenoate transport via proton symport, no gene assigned.
- Oxalate [extracellular space] <-> Oxalate [cytosol]. OXAt_1, no gene assigned.
- H2O [cytosol] + Sodium [cytosol] + Diphosphate [cytosol] -> H+ [cytosol] + Sodium [extracellular space] + 2 Phosphate [cytosol]. Inorganic diphosphatase (sodium translocation), encoded by k141_29_46.
- Propanoyl phosphate [extracellular space] <-> Propanoyl phosphate [cytosol]. Propanoyl phosphate transport (transport mechanism unknown - evidence from biolog data), no gene assigned.
- ATP [cytosol] + H2O [cytosol] + L-Proline [extracellular space] -> ADP [cytosol] + H+ [cytosol] + Phosphate [cytosol] + L-Proline [cytosol]. L-proline transport via ABC system, encoded by k141_25_19 or k141_30_88 or k141_4_457 or k141_71_66 or k141_7_28.
- ATP [cytosol] + H2O [cytosol] + Putrescine [extracellular space] -> ADP [cytosol] + H+ [cytosol] + Phosphate [cytosol] + Putrescine [cytosol]. Putrescine transport via ABC system (EC 3.6.3.31), encoded by k141_29_202 or k141_29_79 or k141_56_34 or k141_71_66.
- H+ [extracellular space] + Raffinose [extracellular space] -> H+ [cytosol] + Raffinose [cytosol]. Raffinose transport in via proton symport, no gene assigned.
- ATP [cytosol] + H2O [cytosol] + L-Serine [periplasm] -> ADP [cytosol] + H+ [cytosol] + Phosphate [cytosol] + L-Serine [cytosol]. L-serine transport via ABC system (periplasm), encoded by k141_25_19.
- ATP [cytosol] + H2O [cytosol] + Iron bound extracellular staphyloferrin A [extracellular space] -> ADP [cytosol] + Fe2+ [cytosol] + H+ [cytosol] + Phosphate [cytosol] + Staphyloferrin A [cytosol]. Siderophore Mediated Iron Acquisition: Staphyloferrin B transport via ABC, encoded by k141_62_275.
- ATP [cytosol] + H2O [cytosol] + Staphyloferrin A [cytosol] -> ADP [cytosol] + H+ [cytosol] + Phosphate [cytosol] + Staphyloferrin A [extracellular space]. Siderophore Mediated Iron Acquisition: Staphyloferrin A export, encoded by k141_62_275.
- H+ [extracellular space] + Sulfate [extracellular space] -> H+ [cytosol] + Sulfate [cytosol]. Sulfate transport in via proton symport, encoded by k141_59_6.
- ATP [cytosol] + H2O [cytosol] + Spermidine [extracellular space] -> ADP [cytosol] + H+ [cytosol] + Phosphate [cytosol] + Spermidine [cytosol]. Spermidine transport via ABC system (EC 3.6.3.31), encoded by k141_29_202 or k141_29_79.
- Phosphoenolpyruvate [cytosol] + Sucrose [extracellular space] -> Pyruvate [cytosol] + Sucrose 6-phosphate [cytosol]. Sucrose transport via PEP:Pyr PTS, encoded by k141_56_62.
- ATP [cytosol] + H2O [cytosol] + Sulfate [extracellular space] -> ADP [cytosol] + H+ [cytosol] + Phosphate [cytosol] + Sulfate [cytosol]. Sulfate transport via ABC system (EC 3.6.3.25), encoded by k141_29_202 or k141_59_6 or k141_7_28 or (k141_59_6 and k141_7_28).
- Sulfur [extracellular space] <-> Sulfur [cytosol]. Sulfur diffusion, spontaneous (no gene).
- D-tartrate [extracellular space] <-> D-tartrate [cytosol]. D-tartrate transport (transport mechanism unknown - evidence from biolog data), no gene assigned.
- ATP [cytosol] + H2O [cytosol] + Thiamin [extracellular space] -> ADP [cytosol] + H+ [cytosol] + Phosphate [cytosol] + Thiamin [cytosol]. Thiamine transport via ABC system, encoded by k141_48_179.
- Phosphoenolpyruvate [cytosol] + Trehalose [extracellular space] -> Pyruvate [cytosol] + Alpha,alpha'-Trehalose 6-phosphate [cytosol]. Trehalose transport via PEP:Pyr PTS (EC 2.7.1.69), encoded by k141_56_62.
- ATP [cytosol] + H2O [cytosol] + Thiosulfate [extracellular space] -> ADP [cytosol] + H+ [cytosol] + Phosphate [cytosol] + Thiosulfate [cytosol]. Thiosulfate transport via ABC system (EC 3.6.3.25), encoded by k141_59_6 and k141_7_28.
- ATP [cytosol] + H2O [cytosol] + L-Valine [extracellular space] -> ADP [cytosol] + H+ [cytosol] + Phosphate [cytosol] + L-Valine [cytosol]. L-valine transport via ABC system, encoded by k141_25_19 or k141_4_457 or k141_7_28.
- ATP [cytosol] + H2O [cytosol] + Xylotriose [extracellular space] -> ADP [cytosol] + H+ [cytosol] + Phosphate [cytosol] + Xylotriose [cytosol]. Xylotriose ABC transport, no gene assigned.
- ATP [cytosol] + H2O [cytosol] + Xylan (4 backbone units, 1 glcur side chain) [extracellular space] -> ADP [cytosol] + H+ [cytosol] + Phosphate [cytosol] + Xylan (4 backbone units, 1 glcur side chain) [cytosol]. Oligo-xylan ABC transport, no gene assigned.
- ATP [cytosol] + H2O [cytosol] + Xylobiose [extracellular space] -> ADP [cytosol] + H+ [cytosol] + Phosphate [cytosol] + Xylobiose [cytosol]. Xylobiose ABC transport, no gene assigned.
- ATP [cytosol] + H2O [cytosol] + D-Xylose [extracellular space] -> ADP [cytosol] + H+ [cytosol] + Phosphate [cytosol] + D-Xylose [cytosol]. D-xylose transport via ABC system, encoded by k141_4_272.
- H+ [extracellular space] + D-Xylose [extracellular space] -> H+ [cytosol] + D-Xylose [cytosol]. D-xylose transport in via proton symport, encoded by k141_31_19 or k141_62_125.
- Folate [extracellular space] -> Folate [cytosol]. Facilitated diffusion, no gene assigned.
- R Acetoin [extracellular space] + ATP [cytosol] + H2O [cytosol] -> R Acetoin [cytosol] + ADP [cytosol] + H+ [cytosol] + Phosphate [cytosol]. Acetoin transport via ABC system, encoded by k141_4_457 or (k141_30_88 and k141_4_457 and k141_69_163).
- R Acetoin [cytosol] + ATP [cytosol] + H2O [cytosol] -> R Acetoin [extracellular space] + ADP [cytosol] + H+ [cytosol] + Phosphate [cytosol]. Acetoin efflux  via ABC system, encoded by k141_30_88 and k141_4_457 and k141_69_163.
- Co2+ [cytosol] <-> Co2+ [extracellular space]. Cobalt (Co+2) transport via diffusion (extracellular to cytoplasm), encoded by k141_4_20 or k141_4_432.
- ATP [cytosol] + Co2+ [extracellular space] + H2O [cytosol] -> ADP [cytosol] + Co2+ [cytosol] + H+ [cytosol] + Phosphate [cytosol]. Cobalt transport via ABC system, encoded by k141_48_46.
- ATP [cytosol] + Copper [extracellular space] + H2O [cytosol] -> ADP [cytosol] + Copper [cytosol] + H+ [cytosol] + Phosphate [cytosol]. Copper transport via ABC system (EC 3.6.3.4), encoded by k141_62_118.
- ATP [cytosol] + Copper [cytosol] + H2O [cytosol] -> ADP [cytosol] + Copper [extracellular space] + H+ [cytosol] + Phosphate [cytosol]. Copper export via ATPase (EC 3.6.3.4), encoded by k141_30_93 or k141_62_118 or (k141_30_93 and k141_62_118).
- ATP [cytosol] + H2O [cytosol] + Manganese [extracellular space] -> ADP [cytosol] + H+ [cytosol] + Manganese [cytosol] + Phosphate [cytosol]. Manganese transport via ABC system (EC 3.6.3.35), encoded by k141_46_12 or k141_48_202 or (k141_29_79 and k141_48_142) or (k141_48_142 and k141_48_201 and k141_48_202).
- 2 H+ [extracellular space] + Manganese [cytosol] -> 2 H+ [cytosol] + Manganese [extracellular space]. Mn2t, encoded by k141_23_2.
- H+ [extracellular space] + Manganese [extracellular space] -> H+ [cytosol] + Manganese [cytosol]. Manganese transport in via proton symport, encoded by k141_23_2.
- ATP [cytosol] + H2O [cytosol] + Molybdate [extracellular space] -> ADP [cytosol] + H+ [cytosol] + Molybdate [cytosol] + Phosphate [cytosol]. Molybdate transport via ABC system (EC 3.6.3.29), encoded by k141_20_10 or k141_62_192 or k141_7_28.
- ATP [cytosol] + H2O [cytosol] + Molybdate [cytosol] -> ADP [cytosol] + H+ [cytosol] + Molybdate [extracellular space] + Phosphate [cytosol]. T06232b (EC 3.6.3.29), encoded by k141_20_10.
- ATP [cytosol] + H2O [cytosol] + Nickel [extracellular space] -> ADP [cytosol] + H+ [cytosol] + Nickel [cytosol] + Phosphate [cytosol]. Nickel transport via ABC system (EC 3.6.3.24), encoded by k141_69_161.
- Nickel [cytosol] <-> Nickel [extracellular space]. Nickel transport in/out via permease(noH+), encoded by k141_4_432.
- H+ [extracellular space] + Potassium [extracellular space] + Zinc [cytosol] -> H+ [cytosol] + Potassium [cytosol] + Zinc [extracellular space]. Zinc transport out via antiport, encoded by k141_30_34.
- ATP [cytosol] + H2O [cytosol] + Zinc [extracellular space] -> ADP [cytosol] + H+ [cytosol] + Phosphate [cytosol] + Zinc [cytosol]. Zinc transport via ABC system (EC 3.6.3.5), encoded by k141_48_142 or k141_48_202 or (k141_48_142 and k141_48_202) or (k141_48_142 and k141_48_201 and k141_48_202).

Genes: k141_56_62, k141_4_457, k141_30_88, k141_69_163, k141_25_19, k141_7_28, k141_62_125, k141_69_161, k141_26_9, k141_30_93, k141_62_118, k141_30_34, k141_4_389, k141_71_66, k141_4_20, k141_4_432, k141_48_46, k141_29_202, k141_71_1, k141_62_153, k141_48_77, k141_56_44, k141_62_275, k141_48_202, k141_62_276, k141_62_320, k141_29_169, k141_48_17, k141_48_148, k141_4_272, k141_71_74, k141_71_70, k141_62_117, k141_62_119, k141_26_80, k141_25_86, k141_56_60, k141_46_12, k141_29_79, k141_48_142, k141_48_201, k141_23_2, k141_20_10, k141_62_192, k141_29_47, k141_29_48, k141_29_49, k141_29_51, k141_59_19, k141_62_384, k141_29_46, k141_56_34, k141_59_6, k141_48_179, k141_31_19